# De Novo Triacylglycerol Biosynthesis TG(i-22:0/i-18:0/a-17:0) (SMP0042290, PW043194)

Organism: Homo sapiens
Category: Metabolite Pathway / Metabolic

## Summary
A triglyceride (TG, triacylglycerol, TAG, or triacylglyceride) is an ester derived from glycerol and three fatty acids. Triglycerides are the main constituents of body fat in humans and other animals, as well as vegetable fat. They are also present in the blood to enable the bidirectional transference of adipose fat and blood glucose from the liver, and are a major component of human skin oils. (Wikipedia) De novo biosynthesis of triglycerides is also known as the phosphatidic acid pathway, and it is mainly associated with the liver and adipose tissue. All membrane-localized enzymes are coloured dark green in the image. First, dihydroxyacetone phosphate (or glycerone phosphate) from glycolysis is used by the cytosolic enzyme glycerol-3-phosphate dehydrogenase [NAD(+)] to synthesize sn-glycerol 3-phosphate. Second, the mitochondrial outer membrane enzyme glycerol-3-phosphate acyltransferase esterifies an acyl-group to the sn-1 position of sn-glycerol 3-phosphate to form 1-acyl-sn-glycerol 3-phosphate (lysophosphatidic acid or LPA). The next three steps are localized to the endoplasmic reticulum membrane. The enzyme 1-acyl-sn-glycerol-3-phosphate acyltransferase converts LPA into phosphatidic acid (1,2-diacyl-sn-glycerol 3-phosphate) by esterifying an acyl-group to the sn-2 position of the glycerol backbone. Next, magnesium-dependent phosphatidate phosphatase catalyzes the conversion of phosphatidic acid into diacylglycerol. Last, the enzyme diacylglycerol O-acyltransferase synthesizes triacylglycerol from diacylglycerol and a fatty acyl-CoA.

## Reactions
1. NADH + Dihydroxyacetone phosphate + Hydrogen Ion => NAD + Glycerol 3-phosphate; enzyme: Glycerol-3-phosphate dehydrogenase [NAD(+)], cytoplasmic (GPD1)
2. Isodocosanoyl-CoA + Glycerol 3-phosphate => Coenzyme A + LPA(i-22:0/0:0); enzyme: Glycerol-3-phosphate acyltransferase 1, mitochondrial (GPAM)
3. LPA(i-22:0/0:0) + Isooctadecanoyl-CoA => Coenzyme A + PA(i-22:0/i-18:0); enzyme: 1-acyl-sn-glycerol-3-phosphate acyltransferase alpha (AGPAT1)
4. PA(i-22:0/i-18:0) + Water => DG(i-22:0/i-18:0/0:0) + Phosphate; enzyme: Phosphatidate phosphatase LPIN1 (LPIN1)
5. Anteisoheptadecanoyl-CoA + DG(i-22:0/i-18:0/0:0) => Coenzyme A + TG(i-22:0/i-18:0/a-17:0); enzyme: Diacylglycerol O-acyltransferase 1 (DGAT1)

## Linked pathways
Glycolysis via Dihydroxyacetone phosphate

## Proteins
Glycerol-3-phosphate acyltransferase 1, mitochondrial (GPAM, Q9HCL2); Glycerol-3-phosphate dehydrogenase [NAD(+)], cytoplasmic (GPD1, P21695); 1-acyl-sn-glycerol-3-phosphate acyltransferase alpha (AGPAT1, Q99943); Diacylglycerol O-acyltransferase 1 (DGAT1, O75907); Phosphatidate phosphatase LPIN1 (LPIN1, Q14693)

## Metabolites
Anteisoheptadecanoyl-CoA; Coenzyme A; DG(i-22:0/i-18:0/0:0); Dihydroxyacetone phosphate; Glycerol 3-phosphate; Hydrogen Ion; Isodocosanoyl-CoA; Isooctadecanoyl-CoA; LPA(i-22:0/0:0); NAD; NADH; PA(i-22:0/i-18:0); Phosphate; TG(i-22:0/i-18:0/a-17:0); Water

## References
PMID 18238778, PMID 21873652, PMID 16214399, PMID 8944226, PMID 24549054, PMID 7772607, PMID 14702039, PMID 17974005